One subsystem of KBase model GCF_001051995.2, a genome-scale metabolic model of Thauera humireducens: 13 reactions and 9 genes.
The model file names no subsystems; reactions are grouped by the subsystem or pathway that their identifiers have in BiGG, VMH, KEGG or MetaCyc, so a group may be only a fragment of its pathway.

reaction | equation | compartment | EC | gene rule | PMID
chorismate:L-glutamine aminotransferase | L-Glutamine + Chorismate ⇌ L-Glutamate + ADC | cytosol | 2.6.1.85 | AC731_RS18190 or AC731_RS18190 or AC731_RS04930 | -
7,8-dihydropteroate:L-glutamate ligase (ADP-forming) | ATP + L-Glutamate + Dihydropteroate → ADP + Phosphate + H+ + Dihydrofolate | cytosol | 6.3.2.12, 6.3.2.17 | AC731_RS00765 | -
Tetrahydrofolate:L-glutamate gamma-ligase (ADP-forming) | ATP + L-Glutamate + Tetrahydrofolate → ADP + Phosphate + H+ + THF-L-glutamate | cytosol | 6.3.2.17 | AC731_RS00765 | -
4-amino-4-deoxychorismate pyruvate-lyase | ADC → Pyruvate + H+ + ABEE | cytosol | 4.1.3.38 | AC731_RS04930 | -
2-amino-4-hydroxy-6-hydroxymethyl-7,8-dihydropteridine-diphosphate:4-aminobenzoate 2-amino-4-hydroxydihydropteridine-6-methenyltransferase | ABEE + 2-Amino-4-hydroxy-6-hydroxymethyl-7-8-dihydropteridinediphosphate → PPi + H+ + Dihydropteroate | cytosol | 2.5.1.15 | AC731_RS02050 | -
2-amino-4-hydroxy-6-hydroxymethyl-7,8-dihydropteridine:4-aminobenzoate 2-amino-4-hydroxydihydropteridine-6-methenyltransferase | ABEE + 6-hydroxymethyl dihydropterin ⇌ H2O + Dihydropteroate | cytosol | 2.5.1.15 | AC731_RS02050 | -
GTP 8,9-hydrolase | H2O + GTP → Formamidopyrimidine nucleoside triphosphate | cytosol | 3.5.4.16 | AC731_RS07460 or AC731_RS02260 | -
formamidopyrimidine nucleoside triphosphate amidohydrolase | H2O + Formamidopyrimidine nucleoside triphosphate ⇌ Formate + H+ + 2,5-Diaminopyrimidine nucleoside triphosphate | cytosol | 3.5.4.16 | AC731_RS07460 or AC731_RS02260 | -
2,5-Diaminopyrimidine nucleoside triphosphate mutase | 2,5-Diaminopyrimidine nucleoside triphosphate ⇌ 2,5-Diamino-6-(5'-triphosphoryl-3',4'-trihydroxy-2'-oxopentyl)- amino-4-oxopyrimidine | cytosol | 3.5.4.16 | AC731_RS07460 or AC731_RS02260 | -
2-Amino-4-hydroxy-6-(erythro-1,2,3-trihydroxypropyl) dihydropteridine triphosphate hydrolase | 2,5-Diamino-6-(5'-triphosphoryl-3',4'-trihydroxy-2'-oxopentyl)- amino-4-oxopyrimidine → H2O + 7,8-Dihydroneopterin 3'-triphosphate | cytosol | 3.5.4.16 | AC731_RS07460 or AC731_RS02260 | -
2-Amino-4-hydroxy-6-(erythro-1,2,3-trihydroxypropyl) dihydropteridine triphosphate phosphohydrolase (alkaline optimum) | 3 H2O + 7,8-Dihydroneopterin 3'-triphosphate → 3 Phosphate + 3 H+ + Dihydroneopterin | cytosol | 3.1.3.1 | - | -
2-amino-4-hydroxy-6-(D-erythro-1,2,3-trihydroxypropyl)-7,8-dihydropteridine glycolaldehyde-lyase | Dihydroneopterin ⇌ Glycolaldehyde + 6-hydroxymethyl dihydropterin | cytosol | 4.1.2.25 | AC731_RS04860 and AC731_RS10660 | -
ATP:2-amino-4-hydroxy-6-hydroxymethyl-7,8-dihydropteridine 6'-pyrophosphotransferase | ATP + 6-hydroxymethyl dihydropterin ⇌ AMP + H+ + 2-Amino-4-hydroxy-6-hydroxymethyl-7-8-dihydropteridinediphosphate | cytosol | 2.7.6.3 | AC731_RS09235 | -

Subsystem: Folate biosynthesis